filtered-Reactions.tbl (DriesClose/Validation-PaRMMoSaHN): D-galactarate degradation I
Organism: an organism or community that the file does not name
3 reactions and 2 genes.

- H+ + Tartronate semialdehyde + NADH => NAD + Glycerate in the cytosol. (R)-Glycerate:NAD+ oxidoreductase (EC 1.1.1.60), encoded by EABAIN_12165.
- ATP + Glycerate => H+ + ADP + 2-Phospho-D-glycerate in the cytosol. ATP:(R)-glycerate 2-phosphotransferase (EC 2.7.1.31), encoded by EABAIN_04605.
- H+ + Tartronate semialdehyde + NADPH => NADP + Glycerate in the cytosol. (R)-Glycerate:NADP+ oxidoreductase (EC 1.1.1.60), encoded by EABAIN_12165.